One subsystem of P.putidaF1_draft.xml (federatedcloud/DouglasMetabolicModels), a genome-scale metabolic model of an organism or community that the file does not name: 9 reactions and 9 genes.

1. 3 hydroxyisobutyrate dehydrogenase, EC 1.1.1.31
   3 Hydroxy 2 methylpropanoate + Nicotinamide adenine dinucleotide => H + S Methylmalonate semialdehyde + Nicotinamide adenine dinucleotide reduced  (cytosol)
   Genes: Pput_4530

2. S Methylmalonate semialdehydeNAD oxidoreductase CoA propanoylating, EC 1.2.1.27
   Coenzyme A + S Methylmalonate semialdehyde + Nicotinamide adenine dinucleotide => CO2 + Nicotinamide adenine dinucleotide reduced + Propanoyl CoA  (cytosol)
   Genes: Pput_0637 or Pput_4531

3. isoleucine transaminase, EC 2.6.1.42
   2 Oxoglutarate + L Isoleucine <=> S 3 Methyl 2 oxopentanoate + L Glutamate  (cytosol)
   Genes: Pput_2264

4. 2 oxoisovalerate dehydrogenase acylating 3 methyl 2 oxopentanoate, EC 1.2.1.25
   S 3 Methyl 2 oxopentanoate + Coenzyme A + Nicotinamide adenine dinucleotide => 2 Methylbutanoyl CoA + CO2 + Nicotinamide adenine dinucleotide reduced  (cytosol)
   Genes: Pput_1453 and Pput_1452 and Pput_1451 and Pput_1450

5. leucine transaminase, EC 2.6.1.6
   2 Oxoglutarate + L Leucine <=> 4 Methyl 2 oxopentanoate + L Glutamate  (cytosol)
   Genes: Pput_2264

6. 2 oxoisovalerate dehydrogenase acylating 4 methyl 2 oxopentaoate, EC 1.2.1.25
   4 Methyl 2 oxopentanoate + Coenzyme A + Nicotinamide adenine dinucleotide <=> CO2 + Isovaleryl CoA + Nicotinamide adenine dinucleotide reduced  (cytosol)
   Genes: Pput_1453 and Pput_1452 and Pput_1451 and Pput_1450

7. 3 Methylbutanoyl CoA acceptor 2 3 oxidoreductase, EC 1.3.99.10
   Flavin adenine dinucleotide oxidized + Isovaleryl CoA => 3 Methylbut 2 enoyl CoA + Flavin adenine dinucleotide reduced  (cytosol)
   Genes: Pput_1777

8. valine transaminase, EC 2.6.1.42
   2 Oxoglutarate + L Valine <=> 3 Methyl 2 oxobutanoate + L Glutamate  (cytosol)
   Genes: Pput_2264

9. 2 oxoisovalerate dehydrogenase acylating 3 methyl 2 oxobutanoate, EC 1.2.1.25
   3 Methyl 2 oxobutanoate + Coenzyme A + Nicotinamide adenine dinucleotide => CO2 + Isobutyryl CoA + Nicotinamide adenine dinucleotide reduced  (cytosol)
   Genes: Pput_1453 and Pput_1452 and Pput_1451 and Pput_1450

Subsystem: Valine  leucine and isoleucine degradation